Pathway: Carbapenem biosynthesis - Burkholderia pseudomallei MSHR346
KEGG pathway bpr00332
Organism: Burkholderia pseudomallei MSHR346 (Prokaryotes > Bacteria > Betaproteobacteria > Burkholderia)
The steps and any description are KEGG's general ones. This genome's genes are matched to them by orthology.
Class: Metabolism > Biosynthesis of other secondary metabolites

Carbapenems are broad-spectrum beta-lactam antibiotics, which are often considered as the antibiotics of last resort. A naturally occurring carbapenem, thienamycin, was first discovered in Streptomyces cattleya. This diagram shows how a simple carbapenem, carbapenem-3-carboxylate, is synthesized from malonyl-CoA and pyrroline-5-carboxylate. For structurally complex carbapenems, such as thienamycin, olivanic acid, epi-thienamycin and carbapenems of the OA-6129 group, uncertainty remains about the mechanism and timing for the inversion of the C-5 carbapenam bridgehead, the desaturation of the C-2/C-3 bond and the attachment of the C-2 and C-6 side chains.

## Reactions
- L-Glutamate => L-Glutamyl 5-phosphate. ATP + L-Glutamate <=> ADP + L-Glutamyl 5-phosphate (R00239, EC 2.7.2.11). Catalysed by glutamate 5-kinase: proB (GBP346_A3671).
- L-Glutamyl 5-phosphate => L-Glutamate 5-semialdehyde. L-Glutamate 5-semialdehyde + Orthophosphate + NADP+ <=> L-Glutamyl 5-phosphate + NADPH + H+ (R03313, EC 1.2.1.41). Catalysed by glutamate-5-semialdehyde dehydrogenase: proA (GBP346_A3592).
